One subsystem of PlantCoreMetabolism v2.0.0 (cropsinsilico/tissue-specific-FBA-models), a genome-scale metabolic model of an organism or community that the file does not name: 5 reactions.

reaction | equation | compartment | EC | gene rule | PMID
AIRCARBOXY-RXN:Phosphoribosylaminoimidazole carboxylase | H2CO3 + 0.46 5-PHOSPHORIBOSYL-5-AMINOIMIDAZOLE + 0.54 5-PHOSPHORIBOSYL-5-AMINOIMIDAZOLE → H2O + 0.88 PHOSPHORIBOSYL-CARBOXY-AMINOIMIDAZOLE + 0.34 H+ + 0.12 aPHOSPHORIBOSYL-CARBOXY-AMINOIMIDAZOLE | plastid | 4.1.1.21 | - | -
SAICARSYN-RXN:Phosphoribosylaminoimidazole-succinocarboxamide synthetase | 0.1 aATP + L-ASPARTATE + 0.88 PHOSPHORIBOSYL-CARBOXY-AMINOIMIDAZOLE + 0.9 ATP + 0.12 aPHOSPHORIBOSYL-CARBOXY-AMINOIMIDAZOLE → P-RIBOSYL-4-SUCCCARB-AMINOIMIDAZOLE + 0.2 aADP + Pi + 0.8 ADP + 1.02 H+ | plastid | 6.3.2.6 | - | -
AICARSYN-RXN:Adenylosuccinate lyase | P-RIBOSYL-4-SUCCCARB-AMINOIMIDAZOLE → Fumarate + AICAR | plastid | 4.3.2.2 | - | -
AICARTRANSFORM-RXN:Phosphoribosylaminoimidazolecarboxamide formyltransferase | 10-FORMYL-THF + AICAR → Tetrahydrofolate + PHOSPHORIBOSYL-FORMAMIDO-CARBOXAMIDE | plastid | 2.1.2.3 | - | -
IMPCYCLOHYDROLASE-RXN:NIL | PHOSPHORIBOSYL-FORMAMIDO-CARBOXAMIDE → H2O + IMP | plastid | 3.5.4.10 | - | -

Subsystem: inosine-5'-phosphatebiosynthesisII